211110.3 (emmamglass/PATHGENN): Nitrogen metabolism
Organism: Streptococcus agalactiae NEM316
3 reactions and 9 genes.
The model file names no subsystems; reactions are grouped by the subsystem or pathway that their identifiers have in BiGG, VMH, KEGG or MetaCyc, so a group may be only a fragment of its pathway.
Identifiers like sag:SAG2167 are KEGG genes, often of other species, which seem to stand in for this genome's matching genes.

1. ATP:carbamate phosphotransferase (rxn01016_c), EC 2.7.2.2
   Carbamate + ATP <-> Carbamoylphosphate + ADP  (cytosol)
   Genes: sag:SAG2167 or san:gbs1077 or san:gbs1432 or sag:SAG2125 or sag:SAG1363 or sag:SAG1043 or haxi:HAALTHF_04080n

2. ethylnitronate:oxygen 2-oxidoreductase (nitrite-forming) (rxn14250_c), EC 1.13.12.16
   Ethylnitronate + O2 + H+ + FMNH2 <-> H2O + FMN + Acetaldehyde + Nitrite  (cytosol)
   Genes: abut:Ami103574_14870

3. ammonium-hydroxide:NADP+ oxidoreductase (rxn14028_c), EC 1.7.1.4
   Nitrite + 3 NADH + 4 H+ -> NH4OH + H2O + 3 NAD  (cytosol)
   Genes: hpk:Hprae_0884